toluene degradation to benzoate in an organism or community that the file does not name
Subsystem of SRR22360817_bin.7 (ParkinsonLab/Chicken_microbiome), a genome-scale metabolic model of an organism or community that the file does not name. It holds 8 reactions and 2 genes.

1. 4-hydroxybenzaldehyde:NAD+ oxidoreductase (rxn00957_c0), EC 1.2.1.28
   H2O + NAD + p-Hydroxybenzaldehyde <-> 2 H+ + NADH + 4-Hydroxybenzoate  (cytosol)

2. Benzaldehyde:NAD+ oxidoreductase (rxn01032_c0), EC 1.2.1.28
   H2O + NAD + Benzaldehyde <-> 2 H+ + NADH + Benzoate  (cytosol)
   Genes: k141_193461_395_1654

3. Phenylethylalcohol:NAD+ oxidoreductase (rxn01902_c0), EC 1.1.1.1
   NAD + 2-phenylethanol <-> H+ + NADH + alpha-Tolualdehyde  (cytosol)
   Genes: k141_199222_1696_560

4. 4-Hydroxyphenylethanol:NAD+ oxidoreductase (rxn02996_c0), EC 1.1.1.1
   NAD + Tyrosol <-> H+ + NADH + 4-Hydroxyphenylacetaldehyde  (cytosol)
   Genes: k141_199222_1696_560

5. p-Methylbenzaldehyde:NADP+ oxidoreductase (rxn03601_c0), EC 1.2.1.7
   H2O + NADP + p-Tolualdehyde <-> 2 H+ + NADPH + Toluate  (cytosol)
   Genes: k141_193461_395_1654

6. rxn03934 (rxn03934_c0), EC 1.2.1.7
   H2O + NADP + o-Tolualdehyde <-> 2 H+ + NADPH + o-Toluate  (cytosol)
   Genes: k141_193461_395_1654

7. rxn03935 (rxn03935_c0), EC 1.2.1.7
   H2O + NADP + m-Tolualdehyde <-> 2 H+ + NADPH + m-toluate  (cytosol)
   Genes: k141_193461_395_1654

8. 3-hydroxybenzaldehyde:NAD+ oxidoreductase (rxn07482_c0), EC 1.2.1.28
   H2O + NAD + 3-Hydroxybenzaldehyde <-> 2 H+ + NADH + 3-Hydroxybenzoate  (cytosol)

Genes: k141_193461_395_1654, k141_199222_1696_560